Pathway: Metabolic pathways - Vreelandella venusta Y2 (part 4 of 9)
KEGG pathway hhh01100
Organism: Vreelandella venusta Y2 (Prokaryotes > Bacteria > other Gammaproteobacteria > Vreelandella)
The steps and any description are KEGG's general ones. This genome's genes are matched to them by orthology.
Only part of this genome's gene assignments is listed here.

[Entner-Doudoroff pathway, glucose-6P => glyceraldehyde-3P + pyruvate (module M00008, complete in this genome)]
Step 4: 2-Dehydro-3-deoxy-6-phospho-D-gluconate <=> D-Glyceraldehyde 3-phosphate + Pyruvate (R05605, EC 4.1.2.14). Catalysed by 2-dehydro-3-deoxyphosphogluconate aldolase / (4S)-4-hydroxy-2-oxoglutarate aldolase: CLM76_13480.

[Glycine cleavage system (module M00621, complete in this genome)]
Step 1: Glycine + Lipoylprotein <=> [Protein]-S8-aminomethyldihydrolipoyllysine + CO2 (R03425, EC 1.4.4.2). Catalysed by glycine cleavage system P protein (glycine dehydrogenase): gcvP (CLM76_15605).
Step 2: [Protein]-S8-aminomethyldihydrolipoyllysine + Tetrahydrofolate <=> Dihydrolipoylprotein + 5,10-Methylenetetrahydrofolate + Ammonia (R04125, EC 2.1.2.10). Catalysed by glycine cleavage system T protein (aminomethyltransferase): gcvT (CLM76_15590).
Step 3: Dihydrolipoylprotein <=> Lipoylprotein. Dihydrolipoylprotein + NAD+ <=> Lipoylprotein + NADH + H+ (R03815, EC 1.8.1.4). Catalysed by dihydrolipoyl dehydrogenase: lpdA.
Step 4: From the substrate of step 2: Glycine + Tetrahydrofolate <=> Ammonia + 5,10-Methylenetetrahydrofolate. Glycine + Tetrahydrofolate + NAD+ <=> 5,10-Methylenetetrahydrofolate + Ammonia + CO2 + NADH + H+ (R01221, EC 1.4.1.27). Catalysed by glycine cleavage system P protein (glycine dehydrogenase): gcvP; dihydrolipoyl dehydrogenase: lpdA; glycine cleavage system T protein (aminomethyltransferase): gcvT; glycine cleavage system H protein: gcvH (CLM76_15600).

[Catechol ortho-cleavage, catechol => 3-oxoadipate (module M00568, complete in this genome)]
Step 1: Catechol <=> cis,cis-Muconate. Catechol + Oxygen <=> cis,cis-Muconate (R00817, EC 1.13.11.1). Catalysed by catechol 1,2-dioxygenase: catA (CLM76_07020), catA (CLM76_07050).
Step 2: cis,cis-Muconate <=> (S)-5-Oxo-2,5-dihydrofuran-2-acetate (R06989, EC 5.5.1.1). Catalysed by muconate cycloisomerase: CLM76_07010.
Step 3: (S)-5-Oxo-2,5-dihydrofuran-2-acetate <=> 2-Oxo-2,3-dihydrofuran-5-acetate (R06990, EC 5.3.3.4). Catalysed by muconolactone D-isomerase: catC (CLM76_07015).
Step 4: 2-Oxo-2,3-dihydrofuran-5-acetate <=> 3-Oxoadipate. 2-Oxo-2,3-dihydrofuran-5-acetate + H2O <=> 3-Oxoadipate (R02991, EC 3.1.1.24). Catalysed by 3-oxoadipate enol-lactonase / 4-carboxymuconolactone decarboxylase: CLM76_07185.

[Leucine biosynthesis, 2-oxoisovalerate => 2-oxoisocaproate (module M00432, complete in this genome)]
Step 1: 3-Methyl-2-oxobutanoic acid + Acetyl-CoA <=> alpha-Isopropylmalate. alpha-Isopropylmalate + CoA <=> Acetyl-CoA + 3-Methyl-2-oxobutanoic acid + H2O (R01213, EC 2.3.3.13). Catalysed by 2-isopropylmalate synthase: CLM76_01615, leuA (CLM76_17355).
Step 2: alpha-Isopropylmalate => (2R,3S)-3-Isopropylmalate. alpha-Isopropylmalate <=> 2-Isopropylmaleate + H2O (R03968, EC 4.2.1.33). Catalysed by 3-isopropylmalate/(R)-2-methylmalate dehydratase large subunit: leuC (CLM76_08875), leuC (CLM76_14170); 3-isopropylmalate/(R)-2-methylmalate dehydratase small subunit: leuD (CLM76_08880), leuD (CLM76_14175). Then: (2R,3S)-3-Isopropylmalate <=> 2-Isopropylmaleate + H2O (R04001, EC 4.2.1.33). Catalysed by 3-isopropylmalate/(R)-2-methylmalate dehydratase large subunit: leuC; 3-isopropylmalate/(R)-2-methylmalate dehydratase small subunit: leuD.
Step 3: (2R,3S)-3-Isopropylmalate <=> 4-Methyl-2-oxopentanoate. (2R,3S)-3-Isopropylmalate + NAD+ <=> (2S)-2-Isopropyl-3-oxosuccinate + NADH + H+ (R04426, EC 1.1.1.85). Catalysed by 3-isopropylmalate dehydrogenase: leuB (CLM76_14180). Then: 4-Methyl-2-oxopentanoate + CO2 <=> (2S)-2-Isopropyl-3-oxosuccinate (R01652). Non-enzymatic.

[Fatty acid biosynthesis, initiation (module M00082, complete in this genome)]
Step 1: Acetyl-CoA <=> Malonyl-CoA. ATP + Acetyl-CoA + HCO3- <=> ADP + Orthophosphate + Malonyl-CoA (R00742, EC 6.4.1.2). Catalysed by acetyl-CoA carboxylase, biotin carboxylase subunit: accC (CLM76_15890); acetyl-CoA carboxylase carboxyl transferase subunit alpha: CLM76_08575; acetyl-CoA carboxylase carboxyl transferase subunit beta: CLM76_14215; acetyl-CoA carboxylase biotin carboxyl carrier protein: accB (CLM76_15885).
Step 2: Malonyl-CoA <=> Malonyl-[acyl-carrier protein]. Malonyl-CoA + Acyl-carrier protein <=> CoA + Malonyl-[acyl-carrier protein] (R01626, EC 2.3.1.39). Catalysed by [acyl-carrier-protein] S-malonyltransferase: fabD (CLM76_16695).
Step 3: From the substrate of step 1: Acetyl-CoA <=> Acetyl-[acyl-carrier protein]. Reaction R01624.
Step 4: Acetyl-[acyl-carrier protein] + Malonyl-[acyl-carrier protein] <=> Acetoacetyl-[acp]. Reaction R04355 (CLM76_04660, fabF), as in step 1 of module M00083.
Alternative to steps 3-4: Acetyl-CoA + Malonyl-[acyl-carrier protein] <=> Acetoacetyl-[acp]. Acetyl-CoA + Malonyl-[acyl-carrier protein] <=> Acetoacetyl-[acp] + CoA + CO2 (R10707, EC 2.3.1.180). Catalysed by acetoacetyl-[acyl-carrier protein] synthase: CLM76_02670.

[dTDP-L-Rha biosynthesis, Glc-1P => dTDP-L-Rha (module M00793, complete in this genome)]
Step 1: D-Glucose 1-phosphate <=> dTDP-glucose. dTTP + D-Glucose 1-phosphate <=> Diphosphate + dTDP-glucose (R02328, EC 2.7.7.24). Catalysed by glucose-1-phosphate thymidylyltransferase: rfbA (CLM76_17770).
Step 2: dTDP-glucose <=> dTDP-4-oxo-6-deoxy-D-glucose. dTDP-glucose <=> dTDP-4-oxo-6-deoxy-D-glucose + H2O (R06513, EC 4.2.1.46). Catalysed by dTDP-glucose 4,6-dehydratase: rfbB (CLM76_17785).
Step 3: dTDP-4-oxo-6-deoxy-D-glucose <=> dTDP-4-dehydro-beta-L-rhamnose (R06514, EC 5.1.3.13). Catalysed by dTDP-4-dehydrorhamnose 3,5-epimerase: rfbC (CLM76_17765).
Step 4: dTDP-4-dehydro-beta-L-rhamnose <=> dTDP-L-rhamnose. dTDP-L-rhamnose + NADP+ <=> dTDP-4-dehydro-beta-L-rhamnose + NADPH + H+ (R02777, EC 1.1.1.133). Catalysed by dTDP-4-dehydrorhamnose reductase: CLM76_04670, CLM76_17775.

[Lipoic acid biosynthesis, plants and bacteria, octanoyl-ACP => dihydrolipoyl-E2/H (module M00881, complete in this genome)]
Step 1: Octanoyl-[acp] <=> [Lipoyl-carrier protein E2]-N6-octanoyl-L-lysine. Octanoyl-[acp] + Lipoyl-carrier protein E2 <=> [Lipoyl-carrier protein E2]-N6-octanoyl-L-lysine + Acyl-carrier protein (R12427, EC 2.3.1.181). Catalysed by lipoyl(octanoyl) transferase: CLM76_13930.
Step 2: [Lipoyl-carrier protein E2]-N6-octanoyl-L-lysine <=> Enzyme N6-(dihydrolipoyl)lysine. [Lipoyl-carrier protein E2]-N6-octanoyl-L-lysine + [Fe-S] cluster scaffold protein carrying a [4Fe-4S]2+ cluster + 2 S-Adenosyl-L-methionine + 2 Reduced [2Fe-2S] ferredoxin + 8 H+ <=> Enzyme N6-(dihydrolipoyl)lysine + [Fe-S] cluster scaffold protein + 2 Hydrogen sulfide + 4 Fe2+ + 2 L-Methionine + 2 5'-Deoxyadenosine + 2 Oxidized [2Fe-2S] ferredoxin (R12423, EC 2.8.1.8). Catalysed by lipoyl synthase: lipA (CLM76_13935).
Step 3: From the substrate of step 1: Octanoyl-[acp] <=> [Glycine cleavage system H]-N6-octanoyl-L-lysine. Octanoyl-[acp] + Glycine cleavage system H <=> [Glycine cleavage system H]-N6-octanoyl-L-lysine + Acyl-carrier protein (R12428, EC 2.3.1.181). Catalysed by lipoyl(octanoyl) transferase: CLM76_13930.
Step 4: [Glycine cleavage system H]-N6-octanoyl-L-lysine <=> Dihydrolipoylprotein. [Glycine cleavage system H]-N6-octanoyl-L-lysine + [Fe-S] cluster scaffold protein carrying a [4Fe-4S]2+ cluster + 2 S-Adenosyl-L-methionine + 2 Reduced [2Fe-2S] ferredoxin + 8 H+ <=> Dihydrolipoylprotein + [Fe-S] cluster scaffold protein + 2 Hydrogen sulfide + 4 Fe2+ + 2 L-Methionine + 2 5'-Deoxyadenosine + 2 Oxidized [2Fe-2S] ferredoxin (R12424, EC 2.8.1.8). Catalysed by lipoyl synthase: lipA.

[Guanine ribonucleotide degradation, GMP => Urate (module M00959, complete in this genome)]
Step 1: GMP <=> Guanosine. GMP + H2O <=> Guanosine + Orthophosphate (R01227, EC 3.1.3.5). Catalysed by 5'-nucleotidase: CLM76_14095; 5'/3'-nucleotidase: CLM76_01555.
Step 2: Guanosine <=> Guanine. Guanosine + Orthophosphate <=> Guanine + alpha-D-Ribose 1-phosphate (R02147, EC 2.4.2.1). Catalysed by purine-nucleoside phosphorylase: deoD; purine-nucleoside/S-methyl-5'-thioadenosine phosphorylase / adenosine deaminase: CLM76_03030.
Step 3: Guanine <=> Xanthine. Guanine + H2O <=> Xanthine + Ammonia (R01676, EC 3.5.4.3). Catalysed by guanine deaminase: guaD (CLM76_14625).
Step 4: Xanthine <=> Urate. Reaction R02103 (xdhA, xdhB), as in step 7 of module M00958.

[Thiamine salvage pathway, HMP/HET => TMP (module M00899, complete in this genome)]
Step 1: 5-(2-Hydroxyethyl)-4-methylthiazole <=> 4-Methyl-5-(2-phosphooxyethyl)thiazole. ATP + 5-(2-Hydroxyethyl)-4-methylthiazole <=> ADP + 4-Methyl-5-(2-phosphooxyethyl)thiazole (R04448, EC 2.7.1.50). Catalysed by hydroxyethylthiazole kinase: CLM76_04270.
Step 2: New starting compound: 4-Amino-5-hydroxymethyl-2-methylpyrimidine <=> 4-Amino-2-methyl-5-(phosphooxymethyl)pyrimidine. ATP + 4-Amino-5-hydroxymethyl-2-methylpyrimidine <=> ADP + 4-Amino-2-methyl-5-(phosphooxymethyl)pyrimidine (R03471, EC 2.7.1.49). Catalysed by hydroxymethylpyrimidine/phosphomethylpyrimidine kinase: CLM76_05480, thiD (CLM76_06310).
Step 3: 4-Amino-2-methyl-5-(phosphooxymethyl)pyrimidine <=> 4-Amino-5-hydroxymethyl-2-methylpyrimidine diphosphate. ATP + 4-Amino-2-methyl-5-(phosphooxymethyl)pyrimidine <=> ADP + 4-Amino-5-hydroxymethyl-2-methylpyrimidine diphosphate (R04509, EC 2.7.4.7). Catalysed by hydroxymethylpyrimidine/phosphomethylpyrimidine kinase: CLM76_05480, thiD.
Step 4: 4-Amino-5-hydroxymethyl-2-methylpyrimidine diphosphate + 4-Methyl-5-(2-phosphooxyethyl)thiazole <=> Thiamin monophosphate. 4-Amino-5-hydroxymethyl-2-methylpyrimidine diphosphate + 4-Methyl-5-(2-phosphooxyethyl)thiazole <=> Diphosphate + Thiamin monophosphate (R03223, EC 2.5.1.3). Catalysed by thiamine-phosphate pyrophosphorylase: thiE (CLM76_04275).

[UDP-MurNAc biosynthesis, anhMurNAc => UDP-MurNAc (module M00996, complete in this genome)]
Step 1: 1,6-Anhydro-N-acetyl-beta-muramate <=> N-Acetylmuramic acid 6-phosphate. ATP + 1,6-Anhydro-N-acetyl-beta-muramate + H2O <=> ADP + N-Acetylmuramic acid 6-phosphate (R12755, EC 2.7.1.170). Catalysed by anhydro-N-acetylmuramic acid kinase: CLM76_03505.
Step 2: N-Acetylmuramic acid 6-phosphate <=> N-Acetylmuramate. N-Acetylmuramic acid 6-phosphate + H2O <=> N-Acetylmuramate + Orthophosphate (R11785, EC 3.1.3.105). Catalysed by N-acetyl-D-muramate 6-phosphate phosphatase: CLM76_15335.
Step 3: N-Acetylmuramate <=> N-Acetylmuramic acid alpha-1-phosphate. N-Acetylmuramate + ATP <=> N-Acetylmuramic acid alpha-1-phosphate + ADP (R11024, EC 2.7.1.221). Catalysed by N-acetylmuramate 1-kinase: CLM76_01505.
Step 4: N-Acetylmuramic acid alpha-1-phosphate <=> UDP-N-acetylmuramate. N-Acetylmuramic acid alpha-1-phosphate + UTP <=> UDP-N-acetylmuramate + Diphosphate (R11025, EC 2.7.7.99). Catalysed by N-acetyl-alpha-D-muramate 1-phosphate uridylyltransferase: CLM76_01510.

[Serine biosynthesis, glycerate-3P => serine (module M00020, complete in this genome)]
Step 1: 3-Phospho-D-glycerate <=> 3-Phosphonooxypyruvate. 3-Phospho-D-glycerate + NAD+ <=> 3-Phosphonooxypyruvate + NADH + H+ (R01513, EC 1.1.1.95). Catalysed by D-3-phosphoglycerate dehydrogenase / 2-oxoglutarate reductase: CLM76_06585, CLM76_06830.
Step 2: 3-Phosphonooxypyruvate <=> O-Phospho-L-serine. O-Phospho-L-serine + 2-Oxoglutarate <=> 3-Phosphonooxypyruvate + L-Glutamate (R04173, EC 2.6.1.52). Catalysed by phosphoserine aminotransferase: CLM76_15725.
Step 3: O-Phospho-L-serine <=> L-Serine. O-Phospho-L-serine + H2O <=> L-Serine + Orthophosphate (R00582, EC 3.1.3.3). Catalysed by phosphoserine phosphatase: serB (CLM76_17370).

[Proline biosynthesis, glutamate => proline (module M00015, complete in this genome)]
Step 1: L-Glutamate <=> L-Glutamyl 5-phosphate. ATP + L-Glutamate <=> ADP + L-Glutamyl 5-phosphate (R00239, EC 2.7.2.11). Catalysed by glutamate 5-kinase: CLM76_03930.
Step 2: L-Glutamyl 5-phosphate <=> L-Glutamate 5-semialdehyde. L-Glutamate 5-semialdehyde + Orthophosphate + NADP+ <=> L-Glutamyl 5-phosphate + NADPH + H+ (R03313, EC 1.2.1.41). Catalysed by glutamate-5-semialdehyde dehydrogenase: CLM76_13880.
Step 3: L-Glutamate 5-semialdehyde <=> (S)-1-Pyrroline-5-carboxylate. L-Glutamate 5-semialdehyde <=> (S)-1-Pyrroline-5-carboxylate + H2O (R03314). Non-enzymatic.
Step 4: (S)-1-Pyrroline-5-carboxylate <=> L-Proline. L-Proline + NADP+ <=> (S)-1-Pyrroline-5-carboxylate + NADPH + H+ (R01251, EC 1.5.1.2). Catalysed by pyrroline-5-carboxylate reductase: CLM76_03520.

[UDP-Glc biosynthesis, Glc => UDP-Glc (module M00549, complete in this genome)]
Step 1: alpha-D-Glucose <=> alpha-D-Glucose 6-phosphate. Reaction R01786 (glk), as in step 1 of module M00001.
Step 2: alpha-D-Glucose 6-phosphate <=> D-Glucose 1-phosphate. D-Glucose 1-phosphate <=> alpha-D-Glucose 6-phosphate (R00959, EC 5.4.2.2). Catalysed by phosphoglucomutase: CLM76_17620; phosphomannomutase / phosphoglucomutase: CLM76_08400.
Step 3: D-Glucose 1-phosphate <=> UDP-glucose. UTP + D-Glucose 1-phosphate <=> Diphosphate + UDP-glucose (R00289, EC 2.7.7.9). Catalysed by UTP--glucose-1-phosphate uridylyltransferase: CLM76_17610.

[Betaine biosynthesis, choline => betaine (module M00555, complete in this genome)]
Step 1: Choline <=> Betaine aldehyde. Choline + Acceptor <=> Betaine aldehyde + Reduced acceptor (R01025, EC 1.1.99.1). Catalysed by choline dehydrogenase: betA (CLM76_16085).
Step 2: Betaine aldehyde <=> Betaine. Betaine aldehyde + NAD+ + H2O <=> Betaine + NADH + 2 H+ (R02565, EC 1.2.1.8). Catalysed by betaine-aldehyde dehydrogenase: CLM76_08270, CLM76_16080. Alternatively: Betaine aldehyde + NADP+ + H2O <=> Betaine + NADPH + 2 H+ (R02566, EC 1.2.1.8). Catalysed by betaine-aldehyde dehydrogenase: CLM76_08270, CLM76_16080.

[Dissimilatory nitrate reduction, nitrate => ammonia (module M00530, complete in this genome)]
Step 1: Nitrate <=> Nitrite. Nitrite + Acceptor + H2O <=> Nitrate + Reduced acceptor (R00798, EC 1.7.99.-). Catalysed by nitrate reductase (cytochrome): CLM76_06200. Alternatively: 2 Ferrocytochrome + Nitrate <=> 2 Ferricytochrome + Nitrite + H2O (R03071, EC 1.9.6.1). Catalysed by nitrate reductase (cytochrome): CLM76_06200.
Step 2: Nitrite <=> Ammonia. Ammonia + 3 NAD+ + 2 H2O <=> Nitrite + 3 NADH + 3 H+ (R00787, EC 1.7.1.15, 1.7.1.4). Catalysed by nitrite reductase (NADH) large subunit: CLM76_10430; nitrite reductase (NADH) small subunit: nirD (CLM76_10425); nitrite reductase [NAD(P)H] large subunit: CLM76_10435.

[Phosphatidylcholine (PC) biosynthesis, PE => PC (module M00091, complete in this genome)]
Step 1: Phosphatidylethanolamine <=> Phosphatidyl-N-methylethanolamine. S-Adenosyl-L-methionine + Phosphatidylethanolamine <=> S-Adenosyl-L-homocysteine + Phosphatidyl-N-methylethanolamine (R02056, EC 2.1.1.17). Catalysed by phosphatidylethanolamine/phosphatidyl-N-methylethanolamine N-methyltransferase: CLM76_08910.
Step 2: Phosphatidyl-N-methylethanolamine <=> Phosphatidyl-N-dimethylethanolamine. S-Adenosyl-L-methionine + Phosphatidyl-N-methylethanolamine <=> S-Adenosyl-L-homocysteine + Phosphatidyl-N-dimethylethanolamine (R03424, EC 2.1.1.71). Catalysed by phosphatidylethanolamine/phosphatidyl-N-methylethanolamine N-methyltransferase: CLM76_08910.
Step 3: Phosphatidyl-N-dimethylethanolamine <=> Phosphatidylcholine. S-Adenosyl-L-methionine + Phosphatidyl-N-dimethylethanolamine <=> S-Adenosyl-L-homocysteine + Phosphatidylcholine (R01320, EC 2.1.1.71). Catalysed by phosphatidylethanolamine/phosphatidyl-N-methylethanolamine N-methyltransferase: CLM76_08910.

[Phosphatidylethanolamine (PE) biosynthesis, PA => PS => PE (module M00093, complete in this genome)]
Step 1: Phosphatidate <=> CDP-diacylglycerol. CTP + Phosphatidate <=> Diphosphate + CDP-diacylglycerol (R01799, EC 2.7.7.41). Catalysed by phosphatidate cytidylyltransferase: CLM76_08520.
Step 2: CDP-diacylglycerol <=> Phosphatidylserine. CDP-diacylglycerol + L-Serine <=> CMP + Phosphatidylserine (R01800, EC 2.7.8.8). Catalysed by CDP-diacylglycerol---serine O-phosphatidyltransferase: pssA (CLM76_03000).
Step 3: Phosphatidylserine <=> Phosphatidylethanolamine. Phosphatidylserine <=> Phosphatidylethanolamine + CO2 (R02055, EC 4.1.1.65). Catalysed by phosphatidylserine decarboxylase: psd (CLM76_17275).

[Arginine biosynthesis, ornithine => arginine (module M00844, complete in this genome)]
Step 1: Carbamoyl phosphate + L-Ornithine <=> L-Citrulline. Carbamoyl phosphate + L-Ornithine <=> Orthophosphate + L-Citrulline (R01398, EC 2.1.3.3). Catalysed by ornithine carbamoyltransferase: argF (CLM76_12780).
Step 2: L-Citrulline + L-Aspartate <=> N-(L-Arginino)succinate. ATP + L-Citrulline + L-Aspartate <=> AMP + Diphosphate + N-(L-Arginino)succinate (R01954, EC 6.3.4.5). Catalysed by argininosuccinate synthase: CLM76_15855.
Step 3: N-(L-Arginino)succinate <=> L-Arginine + Fumarate. N-(L-Arginino)succinate <=> Fumarate + L-Arginine (R01086, EC 4.3.2.1). Catalysed by argininosuccinate lyase: argH (CLM76_06245).

[Ectoine degradation, ectoine => aspartate (module M00919, complete in this genome)]
Step 1: Ectoine <=> N(alpha)-Acetyl-L-2,4-diaminobutyrate. Ectoine + H2O <=> N(alpha)-Acetyl-L-2,4-diaminobutyrate (R09800, EC 3.5.4.44). Catalysed by ectoine hydrolase: doeA (CLM76_01780).
Step 2: N(alpha)-Acetyl-L-2,4-diaminobutyrate <=> L-2,4-Diaminobutanoate. N(alpha)-Acetyl-L-2,4-diaminobutyrate + H2O <=> L-2,4-Diaminobutanoate + Acetate (R09801, EC 3.5.1.125). Catalysed by N2-acetyl-L-2,4-diaminobutanoate deacetylase: doeB (CLM76_01775).
Step 3: L-2,4-Diaminobutanoate <=> L-Aspartate 4-semialdehyde. Reaction R06977 (ectB, CLM76_01755), as in step 3 of module M00033.
Step 4: L-Aspartate 4-semialdehyde <=> L-Aspartate. Reaction R09805.

[Glutathione biosynthesis, glutamate => glutathione (module M00118, complete in this genome)]
Step 1: L-Glutamate <=> gamma-L-Glutamyl-L-cysteine. ATP + L-Glutamate + L-Cysteine <=> ADP + Orthophosphate + gamma-L-Glutamyl-L-cysteine (R00894, EC 6.3.2.2). Catalysed by glutamate---cysteine ligase: CLM76_17950.
Step 2: gamma-L-Glutamyl-L-cysteine <=> Glutathione. ATP + gamma-L-Glutamyl-L-cysteine + Glycine <=> ADP + Orthophosphate + Glutathione (R00497, EC 6.3.2.3). Catalysed by glutathione synthase: CLM76_05195.

[Phosphate acetyltransferase-acetate kinase pathway, acetyl-CoA => acetate (module M00579, complete in this genome)]
Step 1: Acetyl-CoA <=> Acetyl phosphate. Acetyl-CoA + Orthophosphate <=> CoA + Acetyl phosphate (R00230, EC 2.3.1.8). Catalysed by phosphate acetyltransferase: CLM76_10800.
Step 2: Acetyl phosphate <=> Acetate. ATP + Acetate <=> ADP + Acetyl phosphate (R00315, EC 2.7.2.1). Catalysed by acetate kinase: CLM76_10805.

[Proline degradation, proline => glutamate (module M00970, complete in this genome)]
Step 1: L-Proline <=> (S)-1-Pyrroline-5-carboxylate. L-Proline + Quinone <=> (S)-1-Pyrroline-5-carboxylate + Hydroquinone (R01253, EC 1.5.5.2). Catalysed by RHH-type transcriptional regulator, proline utilization regulon repressor / proline dehydrogenase / delta 1-pyrroline-5-carboxylate dehydrogenase: CLM76_13215.
Step 2: (S)-1-Pyrroline-5-carboxylate <=> L-Glutamate 5-semialdehyde. L-Glutamate 5-semialdehyde <=> (S)-1-Pyrroline-5-carboxylate + H2O (R03314). Non-enzymatic.
Step 3: L-Glutamate 5-semialdehyde <=> L-Glutamate. L-Glutamate 5-semialdehyde + NADP+ + H2O <=> L-Glutamate + NADPH + H+ (R13148, EC 1.2.1.88). Catalysed by RHH-type transcriptional regulator, proline utilization regulon repressor / proline dehydrogenase / delta 1-pyrroline-5-carboxylate dehydrogenase: CLM76_13215.

[UDP-ManNAcA biosynthesis, UDP-GlcNAc => UDP-ManNAcA (module M01014, complete in this genome)]
Step 1: UDP-N-acetyl-alpha-D-glucosamine <=> UDP-N-acetyl-D-mannosamine (R00420, EC 5.1.3.14). Catalysed by UDP-N-acetylglucosamine 2-epimerase (non-hydrolysing): CLM76_17745.
Step 2: UDP-N-acetyl-D-mannosamine <=> UDP-N-acetyl-D-mannosaminouronate. UDP-N-acetyl-D-mannosamine + 2 NAD+ + H2O <=> UDP-N-acetyl-D-mannosaminouronate + 2 NADH + 2 H+ (R03317, EC 1.1.1.336). Catalysed by UDP-N-acetyl-D-mannosaminuronic acid dehydrogenase: CLM76_17740.

[Tetrahydrofolate biosynthesis, GTP => THF (module M00126, partly present)]
Step 1: GTP <=> Formamidopyrimidine nucleoside triphosphate. GTP + H2O <=> Formamidopyrimidine nucleoside triphosphate (R00428, EC 3.5.4.16). Catalysed by GTP cyclohydrolase IA: folE (CLM76_15920).
Step 2: Formamidopyrimidine nucleoside triphosphate <=> 2,5-Diaminopyrimidine nucleoside triphosphate. Formamidopyrimidine nucleoside triphosphate + H2O <=> 2,5-Diaminopyrimidine nucleoside triphosphate + Formate (R05046, EC 3.5.4.16). Catalysed by GTP cyclohydrolase IA: folE.
Step 3: 2,5-Diaminopyrimidine nucleoside triphosphate <=> 2,5-Diamino-6-(5'-triphosphoryl-3',4'-trihydroxy-2'-oxopentyl)-amino-4-oxopyrimidine (R05048, EC 3.5.4.16). Catalysed by GTP cyclohydrolase IA: folE.
Step 4: 2,5-Diamino-6-(5'-triphosphoryl-3',4'-trihydroxy-2'-oxopentyl)-amino-4-oxopyrimidine <=> 7,8-Dihydroneopterin 3'-triphosphate. 7,8-Dihydroneopterin 3'-triphosphate + H2O <=> 2,5-Diamino-6-(5'-triphosphoryl-3',4'-trihydroxy-2'-oxopentyl)-amino-4-oxopyrimidine (R04639, EC 3.5.4.16). Catalysed by GTP cyclohydrolase IA: folE.
Step 5: 7,8-Dihydroneopterin 3'-triphosphate <=> Dihydroneopterin phosphate. Reaction R04638.
Step 6: Dihydroneopterin phosphate <=> 7,8-Dihydroneopterin. Reaction R04621.
Step 7: 7,8-Dihydroneopterin <=> 6-(Hydroxymethyl)-7,8-dihydropterin. 7,8-Dihydroneopterin <=> Glycolaldehyde + 6-(Hydroxymethyl)-7,8-dihydropterin (R03504, EC 4.1.2.25). Catalysed by 7,8-dihydroneopterin aldolase/epimerase/oxygenase: folB (CLM76_01455).
Step 8: 6-(Hydroxymethyl)-7,8-dihydropterin <=> 6-Hydroxymethyl-7,8-dihydropterin diphosphate. ATP + 6-(Hydroxymethyl)-7,8-dihydropterin <=> AMP + 6-Hydroxymethyl-7,8-dihydropterin diphosphate (R03503, EC 2.7.6.3). Catalysed by 2-amino-4-hydroxy-6-hydroxymethyldihydropteridine diphosphokinase: folK (CLM76_01460), folK (CLM76_03580), folK (CLM76_06625).
Step 9: From the product of step 7: 6-(Hydroxymethyl)-7,8-dihydropterin <=> Dihydropteroate. 6-(Hydroxymethyl)-7,8-dihydropterin + 4-Aminobenzoate <=> Dihydropteroate + H2O (R03066, EC 2.5.1.15). Catalysed by dihydropteroate synthase: folP (CLM76_03670).
Step 10: From the product of step 8: 6-Hydroxymethyl-7,8-dihydropterin diphosphate <=> Dihydropteroate. 6-Hydroxymethyl-7,8-dihydropterin diphosphate + 4-Aminobenzoate <=> Diphosphate + Dihydropteroate (R03067, EC 2.5.1.15). Catalysed by dihydropteroate synthase: folP.
Step 11: Dihydropteroate <=> Dihydrofolate. ATP + Dihydropteroate + L-Glutamate <=> ADP + Orthophosphate + Dihydrofolate (R02237, EC 6.3.2.12, 6.3.2.17). Catalysed by dihydrofolate synthase / folylpolyglutamate synthase: CLM76_14220.
Step 12: Dihydrofolate <=> Tetrahydrofolate. Tetrahydrofolate + NAD+ <=> Dihydrofolate + NADH + H+ (R00936, EC 1.5.1.3). Catalysed by dihydrofolate reductase: CLM76_17865. Alternatively: Tetrahydrofolate + NADP+ <=> Dihydrofolate + NADPH + H+ (R00939, EC 1.5.1.3). Catalysed by dihydrofolate reductase: CLM76_17865.

[Reductive pentose phosphate cycle (Calvin cycle) (module M00165, partly present)]
Step 1: CO2 + D-Ribulose 1,5-bisphosphate <=> 3-Phospho-D-glycerate. Reaction R00024.
Step 2: 3-Phospho-D-glycerate <=> 3-Phospho-D-glyceroyl phosphate. Reaction R01512 (pgk), as in step 7 of module M00001.
Step 3: 3-Phospho-D-glyceroyl phosphate <=> D-Glyceraldehyde 3-phosphate. Reaction R01061 (gap, CLM76_13985), as in step 6 of module M00001.
Step 4: D-Glyceraldehyde 3-phosphate <=> Glycerone phosphate. Reaction R01015 (CLM76_03660), as in step 5 of module M00001.
Step 5: D-Glyceraldehyde 3-phosphate + Glycerone phosphate <=> D-Fructose 1,6-bisphosphate. Reaction R01068 (CLM76_05130), as in step 4 of module M00001.
Step 6: D-Fructose 1,6-bisphosphate <=> D-Fructose 6-phosphate. Reaction R00762.
Step 7: D-Fructose 6-phosphate + D-Glyceraldehyde 3-phosphate <=> D-Erythrose 4-phosphate + D-Xylulose 5-phosphate. Reaction R01067 (tkt), as in step 1 of module M00007.
Step 8: D-Erythrose 4-phosphate + Glycerone phosphate <=> Sedoheptulose 1,7-bisphosphate. Sedoheptulose 1,7-bisphosphate <=> Glycerone phosphate + D-Erythrose 4-phosphate (R01829, EC 4.1.2.13). Catalysed by fructose-bisphosphate aldolase, class II: CLM76_05130.
Step 9: From the product of step 7: D-Erythrose 4-phosphate + D-Fructose 6-phosphate <=> Sedoheptulose 7-phosphate + D-Glyceraldehyde 3-phosphate. Reaction R08575 (tal), as in step 2 of module M00007.
Step 10: From the product of step 8: Sedoheptulose 1,7-bisphosphate <=> Sedoheptulose 7-phosphate. Reaction R01845.
Step 11: Sedoheptulose 7-phosphate + D-Glyceraldehyde 3-phosphate <=> D-Ribose 5-phosphate + D-Xylulose 5-phosphate. Reaction R01641 (tkt), as in step 3 of module M00007.
Step 12: D-Ribose 5-phosphate <=> D-Ribulose 5-phosphate. Reaction R01056 (CLM76_05275), as in step 5 of module M00007.
Step 13: From the product of step 11: D-Xylulose 5-phosphate <=> D-Ribulose 5-phosphate. Reaction R01529 (CLM76_12550), as in step 4 of module M00007.
Step 14: D-Ribulose 5-phosphate <=> D-Ribulose 1,5-bisphosphate. ATP + D-Ribulose 5-phosphate <=> ADP + D-Ribulose 1,5-bisphosphate (R01523, EC 2.7.1.19). Catalysed by phosphoribulokinase: CLM76_00075.

[Methionine salvage pathway (module M00034, partly present)]
Step 1: L-Methionine <=> S-Adenosyl-L-methionine. Orthophosphate + Diphosphate + S-Adenosyl-L-methionine <=> ATP + L-Methionine + H2O (R00177, EC 2.5.1.6). Catalysed by S-adenosylmethionine synthetase: CLM76_05100.
Step 2: S-Adenosyl-L-methionine <=> S-Adenosylmethioninamine. Reaction R00178 (speD), as in step 3 of module M00133.
Step 3: S-Adenosylmethioninamine <=> 5'-Methylthioadenosine. Reaction R01920 (CLM76_06535), as in step 4 of module M00133.
Step 4: 5'-Methylthioadenosine <=> 5-Methylthio-D-ribose. 5'-Methylthioadenosine + H2O <=> Adenine + 5-Methylthio-D-ribose (R01401, EC 3.2.2.9). Catalysed by adenosylhomocysteine nucleosidase: CLM76_15510.
Step 5: 5-Methylthio-D-ribose <=> S-Methyl-5-thio-D-ribose 1-phosphate. ATP + 5-Methylthio-D-ribose <=> ADP + S-Methyl-5-thio-D-ribose 1-phosphate (R04143, EC 2.7.1.100). Catalysed by 5-methylthioribose kinase: CLM76_08190.
Alternative to steps 4-5: 5'-Methylthioadenosine <=> S-Methyl-5-thio-D-ribose 1-phosphate. 5'-Methylthioadenosine + Orthophosphate <=> Adenine + S-Methyl-5-thio-D-ribose 1-phosphate (R01402, EC 2.4.2.28). Catalysed by purine-nucleoside/S-methyl-5'-thioadenosine phosphorylase / adenosine deaminase: CLM76_03030.
Step 6: S-Methyl-5-thio-D-ribose 1-phosphate <=> S-Methyl-5-thio-D-ribulose 1-phosphate (R04420, EC 5.3.1.23). Catalysed by methylthioribose-1-phosphate isomerase: mtnA (CLM76_08210).
Step 7: S-Methyl-5-thio-D-ribulose 1-phosphate <=> 2,3-Diketo-5-methylthiopentyl-1-phosphate. S-Methyl-5-thio-D-ribulose 1-phosphate <=> 2,3-Diketo-5-methylthiopentyl-1-phosphate + H2O (R07392, EC 4.2.1.109). Catalysed by methylthioribulose-1-phosphate dehydratase: mtnB (CLM76_08205).
Step 8: 2,3-Diketo-5-methylthiopentyl-1-phosphate <=> 2-Hydroxy-3-keto-5-methylthiopentenyl-1-phosphate. Reaction R07393.
Step 9: 2-Hydroxy-3-keto-5-methylthiopentenyl-1-phosphate <=> 1,2-Dihydroxy-5-(methylthio)pent-1-en-3-one. Reaction R07394.
Alternative to steps 8-9: 2,3-Diketo-5-methylthiopentyl-1-phosphate <=> 1,2-Dihydroxy-5-(methylthio)pent-1-en-3-one. 2,3-Diketo-5-methylthiopentyl-1-phosphate + H2O <=> 1,2-Dihydroxy-5-(methylthio)pent-1-en-3-one + Orthophosphate (R07395, EC 3.1.3.77). Catalysed by enolase-phosphatase E1: mtnC (CLM76_08200).
Step 10: 1,2-Dihydroxy-5-(methylthio)pent-1-en-3-one <=> 4-Methylthio-2-oxobutanoic acid. 1,2-Dihydroxy-5-(methylthio)pent-1-en-3-one + Oxygen <=> 4-Methylthio-2-oxobutanoic acid + Formate (R07364, EC 1.13.11.54). Catalysed by 1,2-dihydroxy-3-keto-5-methylthiopentene dioxygenase: CLM76_08195.
Step 11: 4-Methylthio-2-oxobutanoic acid => L-Methionine. Reaction R07396 or R12507.

[Pentose phosphate pathway (Pentose phosphate cycle) (module M00004, partly present)]
Step 1: beta-D-Glucose 6-phosphate <=> D-Glucono-1,5-lactone 6-phosphate. Reaction R02736 (zwf), as in step 1 of module M00008. Alternatively: beta-D-Glucose 6-phosphate + NAD+ <=> D-Glucono-1,5-lactone 6-phosphate + NADH + H+ (R10907, EC 1.1.1.363). Catalysed by glucose-6-phosphate 1-dehydrogenase: zwf.
Step 2: D-Glucono-1,5-lactone 6-phosphate <=> 6-Phospho-D-gluconate. Reaction R02035 (pgl), as in step 2 of module M00008.
Step 3: 6-Phospho-D-gluconate <=> D-Ribulose 5-phosphate. Reaction R01528 or R10221.
Step 4: D-Ribulose 5-phosphate <=> D-Xylulose 5-phosphate. Reaction R01529 (CLM76_12550), as in step 4 of module M00007.
Step 5: From the product of step 3: D-Ribulose 5-phosphate <=> D-Ribose 5-phosphate. Reaction R01056 (CLM76_05275), as in step 5 of module M00007.
Step 6: D-Ribose 5-phosphate + D-Xylulose 5-phosphate <=> Sedoheptulose 7-phosphate + D-Glyceraldehyde 3-phosphate. Reaction R01641 (tkt), as in step 3 of module M00007.
Step 7: Sedoheptulose 7-phosphate + D-Glyceraldehyde 3-phosphate <=> D-Erythrose 4-phosphate + D-Fructose 6-phosphate. Reaction R08575 (tal), as in step 2 of module M00007.
